Organism: Homo sapiens
Category: Metabolic

Description:
A triglyceride (TG, triacylglycerol, TAG, or triacylglyceride) is an ester derived from glycerol and three fatty acids. Triglycerides are the main constituents of body fat in humans and other animals, as well as vegetable fat. They are also present in the blood to enable the bidirectional transference of adipose fat and blood glucose from the liver, and are a major component of human skin oils. (Wikipedia) De novo biosynthesis of triglycerides is also known as the phosphatidic acid pathway, and it is mainly associated with the liver and adipose tissue. All membrane-localized enzymes are coloured dark green in the image. First, dihydroxyacetone phosphate (or glycerone phosphate) from glycolysis is used by the cytosolic enzyme glycerol-3-phosphate dehydrogenase [NAD(+)] to synthesize sn-glycerol 3-phosphate. Second, the mitochondrial outer membrane enzyme glycerol-3-phosphate acyltransferase esterifies an acyl-group to the sn-1 position of sn-glycerol 3-phosphate to form 1-acyl-sn-glycerol 3-phosphate (lysophosphatidic acid or LPA). The next three steps are localized to the endoplasmic reticulum membrane. The enzyme 1-acyl-sn-glycerol-3-phosphate acyltransferase converts LPA into phosphatidic acid (1,2-diacyl-sn-glycerol 3-phosphate) by esterifying an acyl-group to the sn-2 position of the glycerol backbone. Next, magnesium-dependent phosphatidate phosphatase catalyzes the conversion of phosphatidic acid into diacylglycerol. Last, the enzyme diacylglycerol O-acyltransferase synthesizes triacylglycerol from diacylglycerol and a fatty acyl-CoA.

Proteins:
Glycerol-3-phosphate acyltransferase 1, mitochondrial (GPAM, Q9HCL2); Glycerol-3-phosphate dehydrogenase [NAD(+)], cytoplasmic (GPD1, P21695); 1-acyl-sn-glycerol-3-phosphate acyltransferase alpha (AGPAT1, Q99943); Diacylglycerol O-acyltransferase 1 (DGAT1, O75907); Phosphatidate phosphatase LPIN1 (LPIN1, Q14693)

Metabolites:
Coenzyme A; DG(i-22:0/14:0/0:0); Dihydroxyacetone phosphate; Glycerol 3-phosphate; Hydrogen Ion; Isodocosanoyl-CoA; LPA(i-22:0/0:0); NAD; NADH; PA(i-22:0/14:0); Phosphate; Stearoyl-CoA; TG(i-22:0/14:0/18:0); Tetradecanoyl-CoA; Water

Reactions and transport:
1. NADH + Dihydroxyacetone phosphate + Hydrogen Ion => NAD + Glycerol 3-phosphate; enzyme: Glycerol-3-phosphate dehydrogenase [NAD(+)], cytoplasmic (GPD1)
2. Isodocosanoyl-CoA + Glycerol 3-phosphate => Coenzyme A + LPA(i-22:0/0:0); enzyme: Glycerol-3-phosphate acyltransferase 1, mitochondrial (GPAM)
3. LPA(i-22:0/0:0) + Tetradecanoyl-CoA => Coenzyme A + PA(i-22:0/14:0); enzyme: 1-acyl-sn-glycerol-3-phosphate acyltransferase alpha (AGPAT1)
4. PA(i-22:0/14:0) + Water => DG(i-22:0/14:0/0:0) + Phosphate; enzyme: Phosphatidate phosphatase LPIN1 (LPIN1)
5. DG(i-22:0/14:0/0:0) + Stearoyl-CoA => TG(i-22:0/14:0/18:0) + Coenzyme A; enzyme: Diacylglycerol O-acyltransferase 1 (DGAT1)

Linked pathways:
Glycolysis via Dihydroxyacetone phosphate

References:
PMID 18238778, PMID 21873652, PMID 16214399, PMID 8944226, PMID 24549054, PMID 7772607, PMID 14702039, PMID 17974005

Pathway: De Novo Triacylglycerol Biosynthesis TG(i-22:0/14:0/18:0) (SMP0041673, PW042577)